A KEGG organism pathway
Organism: Rhizobium sp. N1341 (Prokaryotes > Bacteria > Alphaproteobacteria > Rhizobium)
Genes are placed on KEGG's reference pathway by orthology. The organism may not use every step.

Reactions
  Geranylgeranyl diphosphate => Prephytoene diphosphate. 2 Geranylgeranyl diphosphate <=> Diphosphate + Prephytoene diphosphate (R02065, EC 2.5.1.32). Catalysed by 15-cis-phytoene synthase: AMJ98_CH01882.
  Prephytoene diphosphate => 15-cis-Phytoene. Prephytoene diphosphate <=> Diphosphate + 15-cis-Phytoene (R04218, EC 2.5.1.32). Catalysed by 15-cis-phytoene synthase: AMJ98_CH01882.
  Prephytoene diphosphate => 15-cis-Phytoene. Prephytoene diphosphate <=> all-trans-Phytoene + Diphosphate (R07270, EC 2.5.1.32). Catalysed by 15-cis-phytoene synthase: AMJ98_CH01882.

The pathway described above: Carotenoid biosynthesis - Rhizobium sp. N1341
KEGG pathway rhn00906
Class: Metabolism > Metabolism of terpenoids and polyketides
